One subsystem of Path2Models BMID000000140811, a genome-scale metabolic model of Ehrlichia ruminantium (strain Welgevonden): 4 reactions and 2 genes.
The model assigns no subsystems; reactions are grouped by the KEGG pathway of their KEGG reaction, so a group may be only a fragment of its pathway. Arrows are two-way because the pipeline did not curate directions.

1. D-glyceraldehyde-3-phosphate aldose-ketose-isomerase, EC 5.3.1.1
   glycerone phosphate <-> D-glyceraldehyde 3-phosphate  (intracellular)
   Genes: ERUM_RS02210

2. 1D-myo-Inositol 4-phosphate phosphohydrolase, EC 3.1.3.25
   H2O + 1D-myo-inositol 4-phosphate(2-) <-> myo-inositol + phosphate  (intracellular)
   Genes: ERUM_RS01740

3. 1D-myo-Inositol 3-phosphate phosphohydrolase, EC 3.1.3.25
   H2O + 1D-myo-inositol 3-phosphate(2-) <-> myo-inositol + phosphate  (intracellular)
   Genes: ERUM_RS01740

4. 1D-myo-Inositol 1-phosphate phosphohydrolase, EC 3.1.3.25
   H2O + 1D-myo-inositol 1-phosphate(2-) <-> myo-inositol + phosphate  (intracellular)
   Genes: ERUM_RS01740

Genes: ERUM_RS02210, ERUM_RS01740

Subsystem: Inositol phosphate metabolism